Cardiolipin Biosynthesis CL(22:5(4Z,7Z,10Z,13Z,16Z)/22:5(7Z,10Z,13Z,16Z,19Z)/22:5(7Z,10Z,13Z,16Z,19Z)/18:0) (SMP0095470, PW096491)

Organism: Rattus norvegicus
Category: Metabolic

Summary
Cardiolipin (CL) is an important component of the inner mitochondrial membrane where it constitutes about 20% of the total lipid composition. It is essential for the optimal function of numerous enzymes that are involved in mitochondrial energy metabolism (Wikipedia). Cardiolipin biosynthesis occurs mainly in the mitochondria, but there also exists an alternative synthesis route for CDP-diacylglycerol that takes place in the endoplasmic reticulum. This second route may supplement this pathway. All membrane-localized enzymes are coloured dark green in the image. First, dihydroxyacetone phosphate (or glycerone phosphate) from glycolysis is used by the cytosolic enzyme glycerol-3-phosphate dehydrogenase [NAD(+)] to synthesize sn-glycerol 3-phosphate. Second, the mitochondrial outer membrane enzyme glycerol-3-phosphate acyltransferase esterifies an acyl-group to the sn-1 position of sn-glycerol 3-phosphate to form 1-acyl-sn-glycerol 3-phosphate (lysophosphatidic acid or LPA). Third, the enzyme 1-acyl-sn-glycerol-3-phosphate acyltransferase converts LPA into phosphatidic acid (PA or 1,2-diacyl-sn-glycerol 3-phosphate) by esterifying an acyl-group to the sn-2 position of the glycerol backbone. PA is then transferred to the inner mitochondrial membrane to continue cardiolipin synthesis. Fourth, magnesium-dependent phosphatidate cytidylyltransferase catalyzes the conversion of PA into CDP-diacylglycerol. Fifth, CDP-diacylglycerol--glycerol-3-phosphate 3-phosphatidyltransferase synthesizes phosphatidylglycerophosphate (PGP). Sixth, phosphatidylglycerophosphatase and protein-tyrosine phosphatase dephosphorylates PGP to form phosphatidylglycerol (PG). Last, cardiolipin synthase catalyzes the synthesis of cardiolipin by transferring a phosphatidyl group from a second CDP-diacylglycerol to PG. It requires a divalent metal cation cofactor.

Proteins
Phosphatidate cytidylyltransferase (Cds2, G3V8W2); Phosphatidylglycerophosphatase and protein-tyrosine phosphatase 1 (Ptpmt1, G3V7B6); CDP-diacylglycerol--glycerol-3-phosphate 3-phosphatidyltransferase (Pgs1, D4A5W8); Cardiolipin synthase (CMP-forming) (Crls1, Q5U2V5); Glycerol-3-phosphate dehydrogenase [NAD(+)] (Gpd1l, D3ZAP9); Glycerol-3-phosphate acyltransferase 2, mitochondrial (Gpat2, D3ZI76); 1-acylglycerol-3-phosphate O-acyltransferase 1

Metabolites
CDP-DG(22:5(4Z,7Z,10Z,13Z,16Z)/22:5(7Z,10Z,13Z,16Z,19Z)); CDP-DG(22:5(7Z,10Z,13Z,16Z,19Z)/18:0); CL(22:5(4Z,7Z,10Z,13Z,16Z)/22:5(7Z,10Z,13Z,16Z,19Z)/22:5(7Z,10Z,13Z,16Z,19Z)/18:0); Clupanodonoyl-CoA; Coenzyme A; Cytidine monophosphate; Cytidine triphosphate; Dihydroxyacetone phosphate; Glycerol 3-phosphate; Hydrogen Ion; LPA(22:5(4Z,7Z,10Z,13Z,16Z)/0:0); NAD; NADH; Osbondoyl-CoA; PA(22:5(4Z,7Z,10Z,13Z,16Z)/22:5(7Z,10Z,13Z,16Z,19Z)); PG(22:5(4Z,7Z,10Z,13Z,16Z)/22:5(7Z,10Z,13Z,16Z,19Z)); PGP(22:5(4Z,7Z,10Z,13Z,16Z)/22:5(7Z,10Z,13Z,16Z,19Z)); Phosphate; Pyrophosphate; Water

Reactions
1. NADH + Dihydroxyacetone phosphate + Hydrogen Ion => NAD + Glycerol 3-phosphate; catalyst: Glycerol-3-phosphate dehydrogenase [NAD(+)], cytoplasmic (Gpd1l)
2. Osbondoyl-CoA + Glycerol 3-phosphate => Coenzyme A + LPA(22:5(4Z,7Z,10Z,13Z,16Z)/0:0); catalyst: Glycerol-3-phosphate acyltransferase 2, mitochondrial (Gpat2)
3. Clupanodonoyl-CoA + LPA(22:5(4Z,7Z,10Z,13Z,16Z)/0:0) => Coenzyme A + PA(22:5(4Z,7Z,10Z,13Z,16Z)/22:5(7Z,10Z,13Z,16Z,19Z)); catalyst: 1-acylglycerol-3-phosphate O-acyltransferase 1
4. Transport: PA(22:5(4Z,7Z,10Z,13Z,16Z)/22:5(7Z,10Z,13Z,16Z,19Z)) [Mitochondrial Outer Membrane] => PA(22:5(4Z,7Z,10Z,13Z,16Z)/22:5(7Z,10Z,13Z,16Z,19Z)) [Mitochondrial Inner Membrane]
5. Cytidine triphosphate + PA(22:5(4Z,7Z,10Z,13Z,16Z)/22:5(7Z,10Z,13Z,16Z,19Z)) => Pyrophosphate + CDP-DG(22:5(4Z,7Z,10Z,13Z,16Z)/22:5(7Z,10Z,13Z,16Z,19Z)); catalyst: Phosphatidate cytidylyltransferase (Cds2); EC 2.7.7.41
6. CDP-DG(22:5(4Z,7Z,10Z,13Z,16Z)/22:5(7Z,10Z,13Z,16Z,19Z)) + Glycerol 3-phosphate => Cytidine monophosphate + PGP(22:5(4Z,7Z,10Z,13Z,16Z)/22:5(7Z,10Z,13Z,16Z,19Z)); catalyst: CDP-diacylglycerol--glycerol-3-phosphate 3-phosphatidyltransferase (Pgs1); EC 2.7.8.5
7. Water + PGP(22:5(4Z,7Z,10Z,13Z,16Z)/22:5(7Z,10Z,13Z,16Z,19Z)) => Phosphate + PG(22:5(4Z,7Z,10Z,13Z,16Z)/22:5(7Z,10Z,13Z,16Z,19Z)); catalyst: Phosphatidylglycerophosphatase and protein-tyrosine phosphatase 1 (Ptpmt1)
8. CDP-DG(22:5(7Z,10Z,13Z,16Z,19Z)/18:0) + PG(22:5(4Z,7Z,10Z,13Z,16Z)/22:5(7Z,10Z,13Z,16Z,19Z)) => Cytidine monophosphate + CL(22:5(4Z,7Z,10Z,13Z,16Z)/22:5(7Z,10Z,13Z,16Z,19Z)/22:5(7Z,10Z,13Z,16Z,19Z)/18:0); catalyst: Cardiolipin synthase (CMP-forming) (Crls1)

Linked pathways
Glycolysis via Dihydroxyacetone phosphate